gondoate biosynthesis (anaerobic) in an organism or community that the file does not name
Subsystem of filtered-Reactions.tbl (DriesClose/Validation-PaRMMoSaHN), a genome-scale metabolic model of an organism or community that the file does not name. It holds 30 reactions and 3 genes.

- NADP + R-3-hydroxypalmitoyl-acyl-carrierprotein- ⇌ H+ + NADPH + 3-oxohexadecanoyl-acp in the cytosol. (3R)-3-Hydroxypalmitoyl-[acyl-carrier-protein]:NADP+ oxidoreductase (EC 1.1.1.100), encoded by NOEMGP_14435.
- NADP + D-3-Hydroxyhexanoyl-[acp] ⇌ H+ + NADPH + 3-Oxohexanoyl-[acp] in the cytosol. (3R)-3-Hydroxyhexanoyl-[acyl-carrier-protein]:NADP+ oxidoreductase (EC 1.1.1.100), encoded by NOEMGP_14435.
- NADP + (R)-3-Hydroxybutanoyl-[acyl-carrier protein] ⇌ H+ + NADPH + Acetoacetyl-ACP in the cytosol. (3R)-3-Hydroxybutanoyl-[acyl-carrier protein]:NADP+ oxidoreductase (EC 1.1.1.100), encoded by NOEMGP_14435.
- NADP + D-3-Hydroxydodecanoyl-[acp] ⇌ H+ + NADPH + 3-oxododecanoyl-acp in the cytosol. (3R)-3-Hydroxydodecanoyl-[acyl-carrier-protein]:NADP+ oxidoreductase (EC 1.1.1.100), encoded by NOEMGP_14435.
- NADP + (R)-3-Hydroxyoctanoyl-[acyl-carrier protein] ⇌ H+ + NADPH + 3-oxooctanoyl-acp in the cytosol. (3R)-3-Hydroxyoctanoyl-[acyl-carrier-protein]:NADP+ oxidoreductase (EC 1.1.1.100), encoded by NOEMGP_14435.
- NADP + HMA ⇌ H+ + NADPH + 3-oxotetradecanoyl-acp in the cytosol. (3R)-3-Hydroxytetradecanoyl-[acyl-carrier-protein]:NADP+ oxidoreductase (EC 1.1.1.100), encoded by NOEMGP_14435.
- H+ + Octanoyl-ACP + Malonyl-acyl-carrierprotein- → CO2 + 3-oxodecanoyl-acp + ACP in the cytosol. Octanoyl-[acyl-carrier protein]:malonyl-[acyl-carrier-protein] C-acyltransferase (decarboxylating) (EC 2.3.1.179, 2.3.1.41), encoded by NOEMGP_14415 or NOEMGP_14440.
- H+ + NADPH + 3-oxodecanoyl-acp → NADP + (R)-3-Hydroxydecanoyl-[acyl-carrier protein] in the cytosol. (3R)-3-Hydroxydecanoyl-[acyl-carrier-protein]:NADP+ oxidoreductase (EC 1.1.1.100), encoded by NOEMGP_14435.
- H+ + Malonyl-acyl-carrierprotein- + Myristoyl-ACP → CO2 + 3-oxohexadecanoyl-acp + ACP in the cytosol. Tetradecanoyl-[acyl-carrier protein]:malonyl-[acyl-carrier-protein] C-acyltransferase (decarboxylating) (EC 2.3.1.179, 2.3.1.41), encoded by NOEMGP_14415 or NOEMGP_14440.
- H+ + Malonyl-acyl-carrierprotein- + Dodecanoyl-ACP → CO2 + 3-oxotetradecanoyl-acp + ACP in the cytosol. dodecanoyl-[acyl-carrier-protein]:malonyl-[acyl-carrier-protein] C-acyltransferase (decarboxylating) (EC 2.3.1.179, 2.3.1.41), encoded by NOEMGP_14415 or NOEMGP_14440.
- H+ + Malonyl-acyl-carrierprotein- + Butyryl-ACP → CO2 + 3-Oxohexanoyl-[acp] + ACP in the cytosol. butyryl-[acyl-carrier protein]:malonyl-[acyl-carrier-protein] C-acyltransferase (decarboxylating) (EC 2.3.1.179, 2.3.1.41), encoded by NOEMGP_14415 or NOEMGP_14440.
- H+ + Malonyl-acyl-carrierprotein- + Decanoyl-ACP → CO2 + 3-oxododecanoyl-acp + ACP in the cytosol. Decanoyl-[acyl-carrier protein]:malonyl-[acyl-carrier-protein] C-acyltransferase (decarboxylating) (EC 2.3.1.179, 2.3.1.41), encoded by NOEMGP_14415 or NOEMGP_14440.
- H+ + Malonyl-acyl-carrierprotein- + Hexanoyl-ACP → CO2 + 3-oxooctanoyl-acp + ACP in the cytosol. hexanoyl-[acyl-carrier protein]:malonyl-[acyl-carrier-protein] C-acyltransferase (decarboxylating) (EC 2.3.1.179, 2.3.1.41), encoded by NOEMGP_14415 or NOEMGP_14440.
- H+ + Malonyl-acyl-carrierprotein- + cis-dec-3-enoyl-[acyl-carrier protein] → CO2 + ACP + 3-oxo-cis-dodec-5-enoyl-[acyl-carrier protein] in the cytosol. 3-oxoacyl-[acyl-carrier-protein] synthase (n-C12:1) (EC 2.3.1.179, 2.3.1.41), encoded by NOEMGP_14440.
- H+ + NADPH + 3-oxo-cis-dodec-5-enoyl-[acyl-carrier protein] ⇌ NADP + (R)-3-hydroxy-cis-dodec-5-enoyl-[acyl-carrier protein] in the cytosol. 3-oxoacyl-[acyl-carrier-protein] reductase (n-C12:1) (EC 1.1.1.100), encoded by NOEMGP_14435.
- H+ + Malonyl-acyl-carrierprotein- + cis-dodec-5-enoyl-[acyl-carrier protein] → CO2 + ACP + 3-oxo-cis-myristol-7-eoyl-[acyl-carrier protein] in the cytosol. 3-oxoacyl-[acyl-carrier-protein] synthase (n-C14:1) (EC 2.3.1.179, 2.3.1.41), encoded by NOEMGP_14440.
- H+ + NADPH + 3-oxo-cis-myristol-7-eoyl-[acyl-carrier protein] ⇌ NADP + (R)-3-hydroxy-cis-myristol-7-eoyl-[acyl-carrier protein] in the cytosol. 3-oxoacyl-[acyl-carrier-protein] reductase (n-C14:1) (EC 1.1.1.100), encoded by NOEMGP_14435.
- H+ + Malonyl-acyl-carrierprotein- + Tetradecenoyl-ACP → CO2 + ACP + 3-oxo-cis-palm-9-eoyl-[acyl-carrier protein] in the cytosol. 3-oxoacyl-[acyl-carrier-protein] synthase (n-C16:1) (EC 2.3.1.179, 2.3.1.41), encoded by NOEMGP_14440.
- H+ + NADPH + 3-oxo-cis-palm-9-eoyl-[acyl-carrier protein] ⇌ NADP + (R)-3-hydroxy-cis-palm-9-eoyl-[acyl-carrier protein] in the cytosol. 3-oxoacyl-[acyl-carrier-protein] reductase (n-C16:1) (EC 1.1.1.100), encoded by NOEMGP_14435.
- H+ + Malonyl-acyl-carrierprotein- + Palmitoyl-ACP → CO2 + ACP + 3-Oxooctadecanoyl-[acyl-carrier protein] in the cytosol. 3-oxoacyl-[acyl-carrier-protein] synthase (n-C18:0) (EC 2.3.1.179, 2.3.1.41), encoded by NOEMGP_14440.
- H+ + NADPH + 3-Oxooctadecanoyl-[acyl-carrier protein] ⇌ NADP + R-3-Hydroxyoctadecanoyl-acyl-carrierprotein- in the cytosol. 3-oxoacyl-[acyl-carrier-protein] reductase (n-C18:0) (EC 1.1.1.100), encoded by NOEMGP_14435.
- H+ + Malonyl-acyl-carrierprotein- + Hexadecenoyl-ACP → CO2 + ACP + 3-oxo-cis-vacc-11-enoyl-[acyl-carrier protein] in the cytosol. 3-oxoacyl-[acyl-carrier-protein] synthase (n-C18:1) (EC 2.3.1.179, 2.3.1.41), encoded by NOEMGP_14440.
- H+ + NADPH + 3-oxo-cis-vacc-11-enoyl-[acyl-carrier protein] ⇌ NADP + (R)-3-hydroxy-cis-vacc-11-enoyl-[acyl-carrier protein] in the cytosol. 3-oxoacyl-[acyl-carrier-protein] reductase (n-C18:1) (EC 1.1.1.100), encoded by NOEMGP_14435.
- 12 H+ + 8 NADPH + 4 Malonyl-acyl-carrierprotein- + Iso-C6:0 ACP → 4 CO2 + 4 H2O + 8 NADP + 4 ACP + Iso-C14:0 ACP in the cytosol. b-ketoacyl synthetase (Iso-C14:0) (EC 2.3.1.179, 2.3.1.41), encoded by NOEMGP_14440.
- 12 H+ + 8 NADPH + 4 Malonyl-acyl-carrierprotein- + Iso-C7:0 ACP → 4 CO2 + 4 H2O + 8 NADP + 4 ACP + iso-C15:0 ACP in the cytosol. b-ketoacyl synthetase (Iso-C15:0) (EC 2.3.1.179, 2.3.1.41), encoded by NOEMGP_14440.
- 15 H+ + 10 NADPH + 5 Malonyl-acyl-carrierprotein- + Fatty Acid (n-C5:0 ACP) → 5 CO2 + 5 H2O + 10 NADP + 5 ACP + pentadecanoyl-ACP (n-C15:0ACP) in the cytosol. b-ketoacyl synthetase (C15:0) (EC 2.3.1.179, 2.3.1.41), encoded by NOEMGP_14440.
- 15 H+ + 10 NADPH + 5 Malonyl-acyl-carrierprotein- + Iso-C6:0 ACP → 5 CO2 + 5 H2O + 10 NADP + 5 ACP + Iso-C16:0 ACP in the cytosol. b-ketoacyl synthetase (Iso-C16:0) (EC 2.3.1.179, 2.3.1.41), encoded by NOEMGP_14440.
- 18 H+ + 12 NADPH + 6 Malonyl-acyl-carrierprotein- + Fatty Acid (n-C5:0 ACP) → 6 CO2 + 6 H2O + 12 NADP + 6 ACP + heptadecanoyl-ACP (n-C17:0ACP) in the cytosol. b-ketoacyl synthetase (C17:0) (EC 2.3.1.179, 2.3.1.41), encoded by NOEMGP_14440.
- H+ + Malonyl-acyl-carrierprotein- → CO2 + Acetyl-ACP in the cytosol. MALONYL-ACPDECARBOX-RXN (EC 2.3.1.179, 2.3.1.41), encoded by NOEMGP_14440.
- H+ + Malonyl-acyl-carrierprotein- + Acetyl-ACP → CO2 + Acetoacetyl-ACP + ACP in the cytosol. Acyl-[acyl-carrier-protein]:malonyl-[acyl-carrier-protein] C-acyltransferase (decarboxylating) (EC 2.3.1.179, 2.3.1.41), encoded by NOEMGP_14415 or NOEMGP_14440.

Genes: NOEMGP_14435, NOEMGP_14415, NOEMGP_14440